Reactions with no subsystem in Pseudomonas mandelii (part 1 of 4)
Subsystem of Pseudomonas_mandelii (AuReMe/HoloInteract), a genome-scale metabolic model of Pseudomonas mandelii. It holds 588 reactions and 663 genes.

1. peroxiredoxin (1.11.1.15-RXN)
   a reduced thioredoxin + an organic hydroperoxide -> an oxidized thioredoxin + H2O + an alcohol  (cytosol)
   Genes: (K3369_RS08030) or (K3369_RS14375) or (K3369_RS30185) or (K3369_RS10500) or (K3369_RS01450) or (K3369_RS18680) or (K3369_RS05185)

2. ribonucleoside-triphosphate reductase (1.17.4.2-RXN)
   a ribonucleoside triphosphate + a reduced thioredoxin -> a 2'-deoxyribonucleoside 5'-triphosphate + an oxidized thioredoxin + H2O  (cytosol)
   Genes: (K3369_RS31025) or (K3369_RS15280)

3. translesion error-prone DNA polymerase V subunit UmuC (DNA-DIRECTED-DNA-POLYMERASE-RXN)
   a 2'-deoxyribonucleoside 5'-triphosphate + a deoxyribonucleic acid -> diphosphate + a deoxyribonucleic acid  (cytosol)
   Genes: (K3369_RS27585) or (K3369_RS06000) or (K3369_RS10710) or (K3369_RS19820) or (K3369_RS01260) or (K3369_RS21090) or (K3369_RS00950) or (K3369_RS07225) or (K3369_RS06920) or (K3369_RS21650) or (K3369_RS09000) or (K3369_RS19815) or (K3369_RS20105) or (K3369_RS16305) or (K3369_RS14030)

4. exodeoxyribonuclease I (3.1.11.1-RXN)
   a deoxyribonucleic acid + H2O -> a deoxyribonucleic acid + a 2'-deoxyribonucleoside 5'-monophosphate  (cytosol)
   Genes: K3369_RS24675

5. RNA-directed DNA polymerase (RNA-DIRECTED-DNA-POLYMERASE-RXN)
   a 2'-deoxyribonucleoside 5'-triphosphate + a deoxyribonucleic acid -> diphosphate + a deoxyribonucleic acid  (cytosol)
   Genes: K3369_RS06555

6. translesion error-prone DNA polymerase V subunit UmuC (RXN-20927)
   a 2'-deoxyribonucleoside 5'-triphosphate + a deoxyribonucleic acid -> a deoxyribonucleic acid + 2 phosphate  (cytosol)
   Genes: (K3369_RS27585) or (K3369_RS06000) or (K3369_RS10710) or (K3369_RS19820) or (K3369_RS01260) or (K3369_RS21090) or (K3369_RS00950) or (K3369_RS07225) or (K3369_RS06920) or (K3369_RS21650) or (K3369_RS09000) or (K3369_RS19815) or (K3369_RS20105) or (K3369_RS16305) or (K3369_RS14030)

7. DNA polymerase III subunit chi (RXN0-4961)
   a deoxyribonucleic acid + H2O -> a 2'-deoxyribonucleoside 5'-monophosphate  (cytosol)
   Genes: (K3369_RS06000) or (K3369_RS21090) or (K3369_RS07225) or (K3369_RS21650) or (K3369_RS16305) or (K3369_RS14030)

8. electron transfer flavoprotein-ubiquinone oxidoreductase (1.5.5.1-RXN-YEAST)
   a reduced electron-transfer flavoprotein + ubiquinone-6 -> an oxidized electron-transfer flavoprotein + ubiquinol-6 + H+  (cytosol)
   Genes: K3369_RS09150

9. dihydrolipoyl dehydrogenase (1.8.1.4-RXN)
   a [lipoyl-carrier protein]-N6-[(R)-dihydrolipoyl]-L-lysine + NAD+ -> a [lipoyl-carrier protein]-N6-[(R)-lipoyl]-L-lysine + NADH + H+  (cytosol)
   Genes: (K3369_RS22865) or (K3369_RS00735) or (K3369_RS17850)

10. peptide-methionine (R)-S-oxide reductase MsrB (1.8.4.12-RXN)
   a protein-L-methionine-(R)-S-oxide + a reduced thioredoxin -> a [protein]-L-methionine + an oxidized thioredoxin + H2O  (cytosol)
   Genes: (K3369_RS09755) or (K3369_RS25920)

11. HAD family hydrolase (2-HALOACID-DEHALOGENASE-RXN)
   an (S)-2-halocarboxylate + H2O -> a (2R)-2-hydroxyfatty acid + a halide anion + H+  (cytosol)
   Genes: (K3369_RS22505) or (K3369_RS27370) or (K3369_RS01420) or (K3369_RS14350) or (K3369_RS20840) or (K3369_RS30015) or (K3369_RS05330) or (K3369_RS16140)

12. isoprenylcysteine carboxylmethyltransferase family protein (2.1.1.100-RXN)
   S-adenosyl-L-methionine + a [protein] C-terminal S-farnesyl-L-cysteine -> a [protein] C-terminal S-farnesyl-L-cysteine methyl ester + S-adenosyl-L-homocysteine  (cytosol)
   Genes: K3369_RS18155

13. precorrin-6Y C5,15-methyltransferase (decarboxylating) (2.1.1.132-RXN)
   2 S-adenosyl-L-methionine + precorrin-6B -> precorrin-8x + 2 S-adenosyl-L-homocysteine + CO2 + H+  (cytosol)
   Genes: K3369_RS03960

14. protein-L-isoaspartate(D-aspartate) O-methyltransferase (2.1.1.77-RXN)
   S-adenosyl-L-methionine + a [protein]-L-β-isoaspartate -> S-adenosyl-L-homocysteine + a protein L-β-isoaspartate α-methyl ester  (cytosol)
   Genes: K3369_RS06990

15. tRNA-uridine aminocarboxypropyltransferase (2.5.1.25-RXN)
   S-adenosyl-L-methionine + a uridine47 in tRNAPhe -> a 3-[(3S)-3-amino-3-carboxypropyl]-uridine47 in tRNAPhe + S-methyl-5'-thioadenosine + H+  (cytosol)
   Genes: K3369_RS07140

16. biotin synthase BioB (2.8.1.6-RXN)
   2 S-adenosyl-L-methionine + a sulfurated + dethiobiotin + 2 a reduced [2Fe-2S] ferredoxin -> an unsulfurated + biotin + 2 5'-deoxyadenosine + 2 an oxidized [2Fe-2S] ferredoxin + 2 L-methionine  (cytosol)
   Genes: K3369_RS28725

17. L-methionine S-oxide reductase (H2O2) (RXN0-6721)
   L-methionine + hydrogen peroxide -> L-methionine S-oxide + H2O  (cytosol)

18. bifunctional glutamate N-acetyltransferase/amino-acid acetyltransferase ArgJ (RXN0-6948)
   L-methionine + acetyl-CoA -> N-acetyl-L-methionine + CoA + H+  (cytosol)
   Genes: (K3369_RS24620) or (K3369_RS30200)

19. RXN0-7187
   L-methionine + hydrogen peroxide -> L-methionine-(S)-S-oxide + H2O  (cytosol)

20. L-methionine:thioredoxin-disulfide S-oxidoreductase (1.8.4.13-RXN)
   L-methionine-(S)-S-oxide + a reduced thioredoxin -> L-methionine + an oxidized thioredoxin + H2O  (cytosol)
   Genes: (K3369_RS18225) or (K3369_RS25910) or (K3369_RS03235)

21. RXN0-7188
   L-methionine + hydrogen peroxide -> L-methionine-(R)-S-oxide + H2O  (cytosol)

22. 3-hydroxybutyryl-CoA dehydrogenase (3-HYDROXYBUTYRYL-COA-DEHYDROGENASE-RXN)
   acetoacetyl-CoA + NADPH + H+ -> (S)-3-hydroxybutanoyl-CoA + NADP+  (cytosol)
   Genes: K3369_RS19510

23. all-trans-retinyl-palmitate hydrolase (3.1.1.64-RXN)
   all-trans-retinyl palmitate + H2O -> H+ + all-trans-retinol + palmitate  (cytosol)
   Genes: (K3369_RS14140) or (K3369_RS28425)

24. acyloxyacyl hydrolase (3.1.1.77-RXN)
   a 3-(acyloxy)acyl group of bacterial toxin + H2O -> a 3-hydroxyacyl group of bacterial toxin + a fatty acid + H+  (cytosol)
   Genes: K3369_RS26455

25. ribonuclease R (3.1.13.1-RXN)
   RNase II degradation substrate mRNA + H2O -> a nucleoside 5'-monophosphate  (cytosol)
   Genes: K3369_RS03610

26. oligoribonuclease (3.1.13.3-RXN)
   a double-stranded oligonucleotide + H2O -> a nucleoside 5'-monophosphate  (cytosol)
   Genes: K3369_RS03515

27. ribonuclease D (3.1.13.5-RXN)
   a tRNA precursor + H2O -> a tRNA + a nucleoside 5'-monophosphate  (cytosol)
   Genes: K3369_RS08250

28. DNA/RNA nuclease SfsA (3.1.21.1-RXN)
   a double stranded DNA + H2O -> a 5'-phosphooligonucleotide  (cytosol)
   Genes: K3369_RS26785

29. crossover junction endodeoxyribonuclease RuvC (3.1.22.4-RXN)
   DNA combined with exogenous DNA to form a recombinational junction + H2O -> resolution of recombinational junction formation of two intact strands  (cytosol)
   Genes: (K3369_RS24535) or (K3369_RS29665)

30. ribonuclease E (3.1.26.12-RXN)
   RNase E degradation substrate mRNA + H2O -> an mRNA fragment  (cytosol)
   Genes: K3369_RS08925

31. ribonuclease III (3.1.26.3-RXN)
   RNase III mRNA processing substrate + 2 H2O -> RNase III processing product mRNA + 2 an mRNA fragment  (cytosol)
   Genes: K3369_RS06030

32. ribonuclease HII (3.1.26.4-RXN)
   a RNA-DNA hybrid + H2O -> DNA + a nucleoside 5'-monophosphate  (cytosol)
   Genes: (K3369_RS06915) or (K3369_RS14020)

33. acireductone synthase (3.1.3.77-RXN)
   5-(methylsulfanyl)-2,3-dioxopentyl 1-phosphate + H2O -> H+ + 1,2-dihydroxy-5-(methylsulfanyl)pent-1-en-3-one + phosphate  (cytosol)
   Genes: K3369_RS22290

34. exo-alpha-sialidase (3.2.1.18-RXN)
   a sialyloligosaccharide + H2O -> an oligosaccharide + N-acetylneuraminate  (cytosol)
   Genes: K3369_RS18395

35. beta-galactosidase (3.2.1.23-RXN)
   a β-D-galactoside + H2O -> a non galactosylated galactose acceptor + Galactose  (cytosol)
   Genes: K3369_RS07375

36. RXN-14409
   aldehydo-D-galactose <-> Galactose  (cytosol)

37. beta-N-acetylhexosaminidase (3.2.1.52-RXN)
   an N-acetyl-β-D-hexosaminide + H2O -> an N-acetyl-β-D-hexosamine + an alcohol  (cytosol)
   Genes: K3369_RS21415

38. nucleotide 5'-monophosphate nucleosidase PpnN (3.2.2.10-RXN)
   a pyrimidine ribonucleotide + H2O -> D-ribose 5-phosphate + a pyrimidine base  (cytosol)
   Genes: K3369_RS17600

39. DNA-3-methyladenine glycosylase (3.2.2.21-RXN)
   an alkylated DNA + H2O -> a DNA containing an apurinic/apyrimidinic site + an alkylated nucleobase  (cytosol)
   Genes: (K3369_RS13845) or (K3369_RS01025) or (K3369_RS27665) or (K3369_RS23685)

40. bifunctional DNA-formamidopyrimidine glycosylase/DNA-(apurinic or apyrimidinic site) lyase (4.2.99.18-RXN)
   a DNA containing an apurinic/apyrimidinic site -> a DNA with 3'-terminal unsaturated sugar + a 5'-phospho-[DNA] + H+  (cytosol)
   Genes: (K3369_RS25065) or (K3369_RS29880)

41. DNA ligase D (DNA-LIGASE-ATP-RXN)
   ATP + a [DNA]-3'-hydroxyl + a 5'-phospho-[DNA] -> a deoxyribonucleic acid + AMP + diphosphate  (cytosol)
   Genes: (K3369_RS18730) or (K3369_RS07305)

42. NAD-dependent DNA ligase LigA (DNA-LIGASE-NAD+-RXN)
   a 5'-phospho-[DNA] + a [DNA]-3'-hydroxyl + NAD+ -> a deoxyribonucleic acid + AMP + β-nicotinamide D-ribonucleotide + H+  (cytosol)
   Genes: (K3369_RS18730) or (K3369_RS07305) or (K3369_RS21695) or (K3369_RS29175)

43. bifunctional DNA-formamidopyrimidine glycosylase/DNA-(apurinic or apyrimidinic site) lyase (3.2.2.23-RXN)
   a ring-opened 7-methylguanine in DNA + H2O -> 2,6-diamino-4-hydroxy-5-(N-methyl)formamidopyrimidine + a 5'-phospho-[DNA] + a [DNA]-nucleotide-3'-phosphate + 4-oxo-2-pentenal + 2 H+  (cytosol)
   Genes: K3369_RS29880

44. Xaa-Pro aminopeptidase (3.4.11.1-RXN)
   a peptide with an N-terminal Xaa-L-proline + H2O -> a proteinogenic amino acid + a peptide with an N-terminal L-proline + H+  (cytosol)
   Genes: (K3369_RS08800) or (K3369_RS30275) or (K3369_RS06005)

45. prolyl aminopeptidase (3.4.11.5-RXN)
   a peptide with an N-terminal L-proline + H2O -> L-proline + a peptide  (cytosol)
   Genes: K3369_RS02810

46. type I methionyl aminopeptidase (3.4.11.18-RXN)
   a peptide with an N-terminal L-methionine + H2O -> L-methionine + a peptide  (cytosol)
   Genes: K3369_RS06840

47. aminopeptidase N (3.4.11.2-RXN)
   a peptide with an N-terminal L-alanine + H2O -> L-alanine + a peptide  (cytosol)
   Genes: K3369_RS14095

48. glutamate-cysteine ligase (RXN-20406)
   L-glutamate + L-alanine + ATP -> γ-L-glutamyl-D-alanine + ADP + phosphate + H+  (cytosol)
   Genes: (K3369_RS12020) or (K3369_RS02065)

49. glutathione synthase (RXN-20407)
   glycine + γ-L-glutamyl-D-alanine + ATP -> norophthalmate + ADP + phosphate + H+  (cytosol)
   Genes: K3369_RS29650

50. Xaa-Pro aminopeptidase (3.4.11.9-RXN)
   a peptide with an N-terminal Xaa-L-proline + H2O -> a proteinogenic amino acid + a peptide with an N-terminal L-proline + H+  (cytosol)
   Genes: K3369_RS30275

51. rhomboid family intramembrane serine protease (3.4.21.105-RXN)
   H2O + type-1 transmembrane proteins -> cleaved type-1 transmembrane proteins  (cytosol)
   Genes: (K3369_RS14080) or (K3369_RS28010)

52. transcriptional repressor LexA (3.4.21.88-RXN)
   H2O + repressor LexA -> cleaved repressor LexA  (cytosol)
   Genes: (K3369_RS21425) or (K3369_RS17285)

53. signal peptidase I (3.4.21.89-RXN)
   a peptide with a leader sequence + H2O -> a peptide + a leader sequence  (cytosol)
   Genes: K3369_RS06025

54. oligopeptidase A (3.4.24.70-RXN)
   H2O + an oligopeptide -> 2 a peptide  (cytosol)
   Genes: K3369_RS01410

55. peptide deformylase (3.5.1.27-RXN)
   H2O + an N-formyl-L-methionylaminoacyl-tRNA -> a L-methionylaminoacyl-tRNA + formate  (cytosol)
   Genes: (K3369_RS24235) or (K3369_RS01060)

56. ribonucleoside triphosphate reductase (RIBONUCLEOSIDE-TRIP-REDUCT-RXN)
   formate + a ribonucleoside triphosphate + H+ -> a 2'-deoxyribonucleoside 5'-triphosphate + CO2 + H2O  (cytosol)
   Genes: (K3369_RS31025) or (K3369_RS15280)

57. formate dehydrogenase-N subunit alpha (RXN-11237)
   formate + an electron-transfer quinone + H+ -> CO2 + an electron-transfer quinol  (cytosol)
   Genes: K3369_RS15630

58. ubiquinol-cytochrome c reductase iron-sulfur subunit (RXN-15816)
   an electron-transfer quinol [cytosol] + 2 an oxidized c-type cytochrome [extracellular] -> an electron-transfer quinone [cytosol] + 2 H+ [cytosol] + 2 a reduced c-type cytochrome [extracellular]
   Genes: K3369_RS26195

59. NADH-quinone oxidoreductase subunit NuoN (1.6.99.5-RXN)
   an electron-transfer quinone + NADH + H+ -> an electron-transfer quinol + NAD+  (cytosol)
   Genes: (K3369_RS11365) or (K3369_RS11370) or (K3369_RS11330) or (K3369_RS11325) or (K3369_RS11375) or (K3369_RS11340) or (K3369_RS11355) or (K3369_RS11385) or (K3369_RS11350) or (K3369_RS11345)

60. cytochrome bo3 ubiquinol oxidase (RXN-17801)
   dioxygen [cytosol] + 5 H+ [cytosol] + 2 an electron-transfer quinol [cytosol] -> 2 an electron-transfer quinone [cytosol] + 5 H+ [extracellular] + 2 H2O [cytosol]
   Genes: (K3369_RS25960) or (K3369_RS25975) or (K3369_RS25970)

61. NAD(P)H:quinone oxidoreductase (NQOR-RXN)
   an electron-transfer quinone + NAD(P)H + H+ -> an electron-transfer quinol + NAD(P)+  (cytosol)
   Genes: (K3369_RS23675) or (K3369_RS19950)

62. cytochrome bd-I oxidase subunit CydX (RXN-20992)
   2 an electron-transfer quinol [cytosol] + 4 H+ [cytosol] + dioxygen [cytosol] -> 2 an electron-transfer quinone [cytosol] + 4 H+ [extracellular] + 2 H2O [cytosol]
   Genes: K3369_RS12565

63. NADPH dehydrogenase (quinone) (RXN0-271)
   an electron-transfer quinone + NADPH + H+ -> an electron-transfer quinol + NADP+  (cytosol)
   Genes: (K3369_RS08185) or (K3369_RS04550) or (K3369_RS04530)

64. FMN-dependent L-lactate dehydrogenase LldD (RXN0-7227)
   an electron-transfer quinone + (S)-2-hydroxybutanoate -> an electron-transfer quinol + 2-oxobutanoate  (cytosol)
   Genes: K3369_RS13400

65. glycolate oxidase subunit GlcF (RXN0-7229)
   an electron-transfer quinone + glycolate -> an electron-transfer quinol + glyoxylate  (cytosol)
   Genes: (K3369_RS11930) or (K3369_RS11925) or (K3369_RS11920)

66. choline dehydrogenase (RXN0-7230)
   an electron-transfer quinone + choline -> an electron-transfer quinol + betaine aldehyde  (cytosol)
   Genes: K3369_RS29050

67. glucose 1-dehydrogenase (GLUCOSE-1-DEHYDROGENASE-RXN)
   D-glucopyranose + NAD(P)+ <-> D-glucono-1,5-lactone + NAD(P)H + H+  (cytosol)
   Genes: (K3369_RS18415) or (K3369_RS11685) or (K3369_RS10290)

68. protein-disulfide reductase DsbD (1.6.4.4-RXN)
   a protein with a disulfide bond + NAD(P)H + H+ -> a protein with reduced L-cysteine residues + NAD(P)+  (cytosol)
   Genes: (K3369_RS09985) or (K3369_RS04060)

69. shikimate 3-dehydrogenase (NADP+) (RXN-11174)
   shikimate + NAD(P)+ -> 3-dehydroshikimate + NAD(P)H + H+  (cytosol)
   Genes: (K3369_RS27330) or (K3369_RS01090) or (K3369_RS25470) or (K3369_RS10855)

70. NO-inducible flavohemoprotein (R621-RXN)
   2 nitric oxide + 2 dioxygen + NAD(P)H -> 2 nitrate + NAD(P)+ + H+  (cytosol)
   Genes: K3369_RS25990

71. tRNA dihydrouridine(20/20a) synthase DusA (RXN-12456)
   a uracil20 in tRNA + NAD(P)H + H+ -> a 5,6-dihydrouracil20 in tRNA + NAD(P)+  (cytosol)
   Genes: K3369_RS21170

72. NAD(P)H nitroreductase (RXN-13853)
   a C-nitro compound + 2 NAD(P)H + 2 H+ -> a hydroxylamino group-containing compound + 2 NAD(P)+ + H2O  (cytosol)
   Genes: K3369_RS08735

73. pyrroline-5-carboxylate reductase (RXN66-546)
   (3R,5S)-3-hydroxy-1-pyrroline-5-carboxylate + 2 H+ + NAD(P)H -> trans-4-hydroxy-L-proline + NAD(P)+  (cytosol)
   Genes: K3369_RS29705

74. protein-disulfide reductase (DISULFOXRED-RXN)
   a [disulfide-bond carrier protein] carrying a disulfide bond + a protein with reduced L-cysteine residues -> a [disulfide-bond carrier protein] with reduced L-cysteine residues + a protein with a disulfide bond  (cytosol)
   Genes: (K3369_RS30370) or (K3369_RS01240) or (K3369_RS02305) or (K3369_RS09290) or (K3369_RS03145)

75. glutaredoxin 3 (PRODISULFREDUCT-RXN)
   2 glutathione + a protein with a disulfide bond -> glutathione disulfide + a protein with reduced L-cysteine residues  (cytosol)
   Genes: (K3369_RS18685) or (K3369_RS02640)

76. RXN-15348
   S-sulfanylglutathione + glutathione <-> hydrogen sulfide + glutathione disulfide  (cytosol)

77. RXN-22286
   hydrosulfide + H+ <-> hydrogen sulfide  (cytosol)

78. O-succinylhomoserine sulfhydrylase (RXN-9384)
   O-succinyl-L-homoserine + hydrogen sulfide <-> L-homocysteine + H+ + succinate  (cytosol)
   Genes: K3369_RS20595

79. succinate dehydrogenase iron-sulfur subunit (RXN-15378)
   caldariellaquinone + succinate -> caldariellaquinol + fumarate  (cytosol)
   Genes: K3369_RS22880

80. RXN-22643
   glutathione + fumarate -> S-(2-succinyl)-glutathione  (cytosol)

81. succinate dehydrogenase iron-sulfur subunit (RXN-21393)
   menaquinone-9 + succinate -> menaquinol-9 + fumarate  (cytosol)
   Genes: K3369_RS22880

82. cytochrome bd-I oxidase subunit CydX (RXN-21392)
   2 menaquinol-9 [cytosol] + 4 H+ [cytosol] + dioxygen [cytosol] -> 2 menaquinone-9 [cytosol] + 4 H+ [extracellular] + 2 H2O [cytosol]
   Genes: K3369_RS12565

83. glycerol-3-phosphate dehydrogenase (RXN-21405)
   menaquinone-9 + sn-glycerol 3-phosphate -> menaquinol-9 + glycerone phosphate  (cytosol)
   Genes: K3369_RS25185

84. methylglyoxal synthase (METHGLYSYN-RXN)
   glycerone phosphate -> methylglyoxal + phosphate  (cytosol)
   Genes: K3369_RS24390

85. glyoxalase III (GLYOXIII-RXN)
   methylglyoxal + H2O -> (R)-lactate + H+  (cytosol)
   Genes: (K3369_RS19010) or (K3369_RS19685)

86. D-2-hydroxyacid dehydrogenase (D-2-HYDROXY-ACID-DEHYDROGENASE-RXN)
   (R)-lactate + an oxidized electron carrier -> pyruvate + a reduced two electron carrier  (cytosol)
   Genes: K3369_RS08260

87. tRNA isopentenyl-2-thiomethyl-A-37 hydroxylase MiaE (RXN-10751)
   2-(methylsulfanyl)-N6-prenyladenosine37 in tRNA + dioxygen + a reduced two electron carrier -> N6-[(2E)-4-hydroxy-3-methylbut-2-en-1-yl]-2-(methylsulfanyl)adenosine37 in tRNA + H2O + an oxidized electron carrier  (cytosol)
   Genes: K3369_RS13800

88. cyanide-forming glycine dehydrogenase subunit HcnC (1.4.99.5-RXN)
   glycine + 2 an oxidized electron carrier -> hydrogen cyanide + CO2 + 2 a reduced two electron carrier  (cytosol)
   Genes: (K3369_RS17945) or (K3369_RS17940) or (K3369_RS17935)

89. tRNA 2-thiouridine(34) synthase MnmA (RXN-16820)
   a uridine34 in tRNA + a [protein]-S-sulfanyl-L-cysteine + ATP + a reduced two electron carrier -> a 2-thiouridine34 in tRNA + a [protein]-L-cysteine + AMP + diphosphate + an oxidized electron carrier + H+  (cytosol)
   Genes: K3369_RS11420

90. bifunctional DNA-binding transcriptional regulator/O6-methylguanine-DNA methyltransferase Ada (2.1.1.63-RXN)
   an O6-methylguanine in DNA + a [protein]-L-cysteine -> a guanine in DNA + a [protein]-S-methyl-L-cysteine  (cytosol)
   Genes: (K3369_RS16605) or (K3369_RS16590) or (K3369_RS11580)

91. RXN-17633
   methylglyoxal + a [protein]-L-cysteine -> an S-(1-hydroxy-2-oxopropyl)-[protein]-L-cysteine  (cytosol)

92. methylated-DNA--[protein]-cysteine S-methyltransferase (RXN-17823)
   a DNA methyl phosphotriester + a [protein]-L-cysteine -> a deoxyribonucleic acid + a [protein]-S-methyl-L-cysteine + H+  (cytosol)
   Genes: (K3369_RS16590) or (K3369_RS11580)

93. methylated-DNA--[protein]-cysteine S-methyltransferase (RXN-17824)
   an O4-methylthymine in DNA + a [protein]-L-cysteine -> a thymine in DNA + a [protein]-S-methyl-L-cysteine  (cytosol)
   Genes: (K3369_RS16590) or (K3369_RS11580)

94. tRNA uridine-5-carboxymethylaminomethyl(34) synthesis enzyme MnmG (RXN0-7083)
   a 2-thiouridine34 in tRNA + a 5,10-methylenetetrahydrofolate + ammonium + GTP + H2O -> a 5-(aminomethyl)-2-thiouridine34 in tRNA + a 7,8-dihydrofolate + GDP + phosphate  (cytosol)
   Genes: (K3369_RS00915) or (K3369_RS00920)

95. IscS subfamily cysteine desulfurase (RXN-20037)
   L-cysteine + a carboxy-adenylated-[ThiS sulfur-carrier protein] + a reduced two electron carrier -> L-alanine + a thiocarboxylated-[ThiS sulfur-carrier protein] + AMP + an oxidized electron carrier + 2 H+  (cytosol)
   Genes: (K3369_RS25720) or (K3369_RS06500)

96. catalase/peroxidase HPI (RXN-8667)
   a reduced two electron carrier + hydrogen peroxide -> an oxidized electron carrier + 2 H2O  (cytosol)
   Genes: K3369_RS18410

97. tRNA (N6-isopentenyl adenosine(37)-C2)-methylthiotransferase MiaB (RXN0-5063)
   2 S-adenosyl-L-methionine + N6-(3-methylbut-2-en-1-yl)-adenosine37 in tRNA + a sulfurated + a reduced two electron carrier -> 2-(methylsulfanyl)-N6-prenyladenosine37 in tRNA + S-adenosyl-L-homocysteine + an unsulfurated + 5'-deoxyadenosine + L-methionine + an oxidized electron carrier + 2 H+  (cytosol)
   Genes: (K3369_RS27540) or (K3369_RS22890)

98. 30S ribosomal protein S12 methylthiotransferase RimO (RXN0-6366)
   2 S-adenosyl-L-methionine + a [ribosomal protein S12] L-aspartate89 + a sulfurated + a reduced two electron carrier -> a [ribosomal protein S12]-3-methylsulfanyl-L-aspartate89 + S-adenosyl-L-homocysteine + an unsulfurated + L-methionine + 5'-deoxyadenosine + an oxidized electron carrier + 2 H+  (cytosol)
   Genes: K3369_RS07190

99. thiosulfate sulfurtransferase GlpE (RXN0-6359)
   a sulfurated + hydrogen cyanide -> thiocyanate + H+ + an unsulfurated  (cytosol)
   Genes: K3369_RS28530

100. RXN-18232
   thiocyanate <-> isothiocyanate  (cytosol)

101. ubiquinone-dependent pyruvate dehydrogenase (RXN-11496-YEAST)
   ubiquinone-6 + pyruvate + H2O -> CO2 + ubiquinol-6 + acetate  (cytosol)
   Genes: K3369_RS17015

102. RXN-22319
   acetic acid <-> H+ + acetate  (cytosol)

103. RXN-22604
   (R)-lactate + H+ <-> (R)-lactic acid  (cytosol)

104. LacR (RXN-22603)
   (R)-lactic acid <-> (S)-lactic acid  (cytosol)

105. fructose-bisphosphate aldolase (RXN-19916)
   D-sedoheptulose 1-phosphate <-> glycerone phosphate + D-erythrose  (cytosol)
   Genes: (K3369_RS29135) or (K3369_RS18485) or (K3369_RS29115)

106. NADH dehydrogenase (ubiquinone) (RXN-21415)
   menaquinone-9 [cytosol] + 5 H+ [cytosol] + NADH [cytosol] -> 4 H+ [extracellular] + menaquinol-9 [cytosol] + NAD+ [cytosol]
   Genes: (K3369_RS11365) or (K3369_RS11330) or (K3369_RS11325) or (K3369_RS11335) or (K3369_RS19600) or (K3369_RS11345)

107. NADH-quinone oxidoreductase subunit NuoN (RXN-21546)
   menaquinone-9 + NADH + H+ -> menaquinol-9 + NAD+  (cytosol)
   Genes: (K3369_RS11365) or (K3369_RS11370) or (K3369_RS11330) or (K3369_RS11325) or (K3369_RS11375) or (K3369_RS11340) or (K3369_RS11355) or (K3369_RS11385) or (K3369_RS11350) or (K3369_RS11345)

108. malate dehydrogenase (quinone) (RXN-21557)
   menaquinone-9 + (S)-malate -> menaquinol-9 + oxaloacetate  (cytosol)
   Genes: (K3369_RS12955) or (K3369_RS26345)

109. decarboxylation-driven active transmembrane transporter (RXN-19736)
   oxaloacetate [cytosol] + H+ [cytosol] + 2 Na+ [cytosol] -> pyruvate [cytosol] + CO2 [cytosol] + 2 Na+ [extracellular]
   Genes: (K3369_RS00570) or (K3369_RS29605)

110. 2-methylcitrate synthase (RXN-21228)
   glycolyl-CoA + H2O + oxaloacetate -> 1,2-dihydroxypropane-1,2,3-tricarboxylate + CoA + H+  (cytosol)
   Genes: (K3369_RS22900) or (K3369_RS21880)

111. succinate dehydrogenase iron-sulfur subunit (SUCCINATE-DEHYDROGENASE-UBIQUINONE6-RXN)
   ubiquinone-6 + succinate -> ubiquinol-6 + fumarate  (cytosol)
   Genes: K3369_RS22880

112. N-acyl-D-amino-acid deacylase (3.5.1.81-RXN)
   an N-acylated-D-amino acid + H2O -> a D-amino acid + a carboxylate  (cytosol)
   Genes: K3369_RS04580

113. peptide deformylase (3.5.1.88-RXN)
   a [protein] N-terminal-formyl-L-methionine + H2O -> an N-terminal L-methionyl-[protein] + formate  (cytosol)
   Genes: (K3369_RS24235) or (K3369_RS01060)

114. histone deacetylase (3.5.1.98-RXN)
   a [histone]-N6-acetyl-L-lysine + H2O -> a [histone]-L-lysine + acetate  (cytosol)
   Genes: K3369_RS27385

115. nitrilase (3.5.5.1-RXN)
   a nitrile + 2 H2O -> a carboxylate + ammonium  (cytosol)
   Genes: K3369_RS13415

116. symmetrical bis(5'-nucleosyl)-tetraphosphatase (3.6.1.41-RXN)
   H2O + P1,P4-bis(5'-adenosyl) tetraphosphate -> 2 H+ + 2 ADP  (cytosol)
   Genes: K3369_RS28525

117. glutamate/aspartate ABC transporter substrate-binding protein (3.6.3.21-RXN)
   H2O [cytosol] + a polar amino acid [extracellular] + ATP [cytosol] -> phosphate [cytosol] + a polar amino acid [cytosol] + ADP [cytosol]
   Genes: K3369_RS25205

118. high-affinity branched-chain amino acid ABC transporter permease LivH (3.6.3.22-RXN)
   a non-polar amino acid [extracellular] + H2O [cytosol] + ATP [cytosol] -> a non-polar amino acid [cytosol] + phosphate [cytosol] + ADP [cytosol]
   Genes: K3369_RS07480

119. phosphonate ABC transporter, permease protein PhnE (3.6.3.28-RXN)
   an organophosphonate [extracellular] + H2O [cytosol] + ATP [cytosol] -> ADP [cytosol] + an organophosphonate [cytosol] + phosphate [cytosol] + H+ [cytosol]
   Genes: K3369_RS12035

120. polyamine ABC transporter ATP-binding protein (3.6.3.31-RXN)
   a polyamine [extracellular] + H2O [cytosol] + ATP [cytosol] -> a polyamine [cytosol] + phosphate [cytosol] + ADP [cytosol] + H+ [cytosol]
   Genes: (K3369_RS18620) or (K3369_RS30120)

121. HAD family hydrolase (3.8.1.11-RXN)
   an (S)-2-halocarboxylate + H2O -> an (S)-2-hydroxycarboxylate + a halide anion + H+  (cytosol)
   Genes: (K3369_RS22505) or (K3369_RS27370) or (K3369_RS01420) or (K3369_RS14350) or (K3369_RS30015) or (K3369_RS05330) or (K3369_RS16140)

122. (S)-2-hydroxy-acid oxidase (S-2-HYDROXY-ACID-OXIDASE-RXN)
   dioxygen + an (S)-2-hydroxycarboxylate -> hydrogen peroxide + a 2-oxo carboxylate  (cytosol)
   Genes: K3369_RS11930

123. phosphatase (4-NITROPHENYLPHOSPHATASE-RXN)
   4-nitrophenyl phosphate + H2O -> 4-nitrophenol + phosphate + H+  (cytosol)
   Genes: (K3369_RS22505) or (K3369_RS01010) or (K3369_RS21300) or (K3369_RS25260) or (K3369_RS22290) or (K3369_RS09320) or (K3369_RS08440) or (K3369_RS30015)

124. bifunctional protein-disulfide isomerase/oxidoreductase DsbC (5.3.4.1-RXN)
   a protein with incorrect disulfide bonds -> a protein with correct disulfide bonds  (cytosol)
   Genes: (K3369_RS09975) or (K3369_RS06180)

125. DNA topoisomerase (ATP-hydrolyzing) subunit B (5.99.1.3-RXN)
   a double stranded DNA + ATP -> a negatively supercoiled DNA + ADP + phosphate  (cytosol)
   Genes: (K3369_RS03455) or (K3369_RS00960) or (K3369_RS09340) or (K3369_RS03440)

126. type I DNA topoisomerase (5.99.1.2-RXN)
   a negatively supercoiled DNA -> a relaxed DNA  (cytosol)
   Genes: (K3369_RS03455) or (K3369_RS21445) or (K3369_RS03440) or (K3369_RS13390)

127. adenosylcobinamide-phosphate synthase CbiB (6.3.1.10-RXN)
   ATP + adenosylcobyrate + (R)-1-aminopropan-2-ol -> H+ + ADP + phosphate + adenosylcobinamide  (cytosol)
   Genes: K3369_RS22710

128. bifunctional adenosylcobinamide kinase/adenosylcobinamide-phosphate guanylyltransferase (2.7.1.156-RXN)
   adenosylcobinamide + a purine ribonucleoside 5'-triphosphate -> adenosyl-cobinamide phosphate + a purine ribonucleoside 5'-diphosphate + H+  (cytosol)
   Genes: K3369_RS22695

129. bifunctional adenosylcobinamide kinase/adenosylcobinamide-phosphate guanylyltransferase (RXN-14063)
   adenosylcobinamide + GTP -> adenosyl-cobinamide phosphate + GDP + H+  (cytosol)
   Genes: K3369_RS22695

130. glutamate/aspartate ABC transporter substrate-binding protein (ABC-12-RXN)
   ATP [cytosol] + L-glutamine [extracellular] + H2O [cytosol] -> ADP [cytosol] + phosphate [cytosol] + L-glutamine [cytosol] + H+ [cytosol]
   Genes: K3369_RS25205

131. Asp-tRNA(Asn)/Glu-tRNA(Gln) amidotransferase subunit GatB (6.3.5.6-RXN)
   L-glutamine + an L-aspartyl-[tRNAAsn] + ATP + H2O -> H+ + L-glutamate + an L-asparaginyl-[tRNAAsn] + phosphate + ADP  (cytosol)
   Genes: (K3369_RS05205) or (K3369_RS05200) or (K3369_RS05210)

132. L-asparaginyl-tRNAasn hydrolase (RXN-12460)
   an L-asparaginyl-[tRNAAsn] + H2O -> L-asparagine + tRNAAsn + H+  (cytosol)
   Genes: (K3369_RS02815) or (K3369_RS08815) or (K3369_RS26515)

133. UDP-4-amino-4, 6-dideoxy-N-acetyl-beta-L-altrosamine transaminase (RXN-18319)
   UDP-4-amino-D-fucose + 2-oxoglutarate <-> UDP-4-dehydro-6-deoxy-α-D-glucose + L-glutamate  (cytosol)
   Genes: K3369_RS23325

134. bifunctional tetrahydrofolate synthase/dihydrofolate synthase (RXN-6341)
   a (6S)-5-formyltetrahydrofolate + ATP + L-glutamate -> a (6S)-5-formyltetrahydrofolate + ADP + phosphate  (cytosol)
   Genes: K3369_RS20615

135. tRNA-queuosine glutamyltransferase (RXN0-5422)
   queuosine at position 34 of a tRNAAsp + ATP + L-glutamate -> glutamyl-queuosine at position 34 of a tRNAAsp + AMP + diphosphate + 2 H+  (cytosol)
   Genes: K3369_RS26800

136. 30S ribosomal protein S6--L-glutamate ligase (RXN0-6726)
   a [protein] C-terminal L-glutamate + L-glutamate + ATP -> a [protein] C-terminal α-L-glutamate-α-L-glutamate + ADP + phosphate + H+  (cytosol)
   Genes: K3369_RS02090

137. glutaminyl-tRNA synthase (glutamine-hydrolyzing) (6.3.5.7-RXN)
   L-glutamine + an L-glutamyl-[tRNAGln] + ATP + H2O -> ADP + L-glutamate + an L-glutaminyl-[tRNAGln] + phosphate + H+  (cytosol)
   Genes: (K3369_RS05205) or (K3369_RS05200) or (K3369_RS05210)

138. glutamate/aspartate ABC transporter substrate-binding protein (ABC-13-RXN)
   ATP [cytosol] + L-glutamate [extracellular] + H2O [cytosol] -> ADP [cytosol] + phosphate [cytosol] + L-glutamate [cytosol] + H+ [cytosol]
   Genes: K3369_RS25205

139. glutamate/aspartate ABC transporter substrate-binding protein (ABC-14-RXN)
   ATP [cytosol] + L-histidine [extracellular] + H2O [cytosol] -> ADP [cytosol] + phosphate [cytosol] + L-histidine [cytosol] + H+ [cytosol]
   Genes: K3369_RS25205

140. high-affinity branched-chain amino acid ABC transporter permease LivH (ABC-15-RXN)
   ATP [cytosol] + L-isoleucine [extracellular] + H2O [cytosol] -> ADP [cytosol] + phosphate [cytosol] + L-isoleucine [cytosol] + H+ [cytosol]
   Genes: K3369_RS07480

141. L-arabinose ABC transporter ATP-binding protein AraG (ABC-2-RXN)
   H2O [cytosol] + ATP [cytosol] + L-arabinose [extracellular] -> phosphate [cytosol] + ADP [cytosol] + H+ [cytosol] + L-arabinose [cytosol]
   Genes: (K3369_RS09055) or (K3369_RS09060)